Metabolic pathways - Pyrococcus sp. ST04 (part 3 of 4)
KEGG pathway pys01100
Organism: Pyrococcus sp. ST04 (Prokaryotes > Archaea > Methanobacteriota > Pyrococcus)
The steps and any description are KEGG's general ones. This genome's genes are matched to them by orthology.

[Ornithine biosynthesis, mediated by LysW, glutamate => ornithine (module M00763, partly present)]
3. LysW-L-glutamyl 5-phosphate <=> LysW-L-glutamate 5-semialdehyde. LysW-L-glutamyl 5-phosphate + NADPH + H+ <=> LysW-L-glutamate 5-semialdehyde + NADP+ + Orthophosphate (R10931, EC 1.2.1.106). Catalysed by [amino group carrier protein]-6-phospho-L-2-aminoadipate/5-phospho-L-glutamate reductase: Py04_1635.
4. LysW-L-glutamate 5-semialdehyde <=> LysW-L-ornithine. LysW-L-glutamate 5-semialdehyde + L-Glutamate <=> LysW-L-ornithine + 2-Oxoglutarate (R10932, EC 2.6.1.-). Catalysed by [amino-group carrier protein]-gamma-(L-lysyl/L-ornithyl)-L-glutamate aminotransferase: Py04_1633.
5. LysW-L-ornithine <=> L-Ornithine. LysW-L-ornithine + H2O <=> L-Ornithine + alpha-Aminoadipate carrier protein LysW (R10933, EC 3.5.1.132). Catalysed by [amino group carrier protein]-lysine/ornithine hydrolase: Py04_1632.

[Guanine ribonucleotide biosynthesis, IMP => GDP,GTP (module M00050, partly present)]
1. IMP <=> Xanthosine 5'-phosphate. IMP + NAD+ + H2O <=> Xanthosine 5'-phosphate + NADH + H+ (R01130, EC 1.1.1.205). Catalysed by IMP dehydrogenase: Py04_0435.
2. Xanthosine 5'-phosphate <=> GMP. ATP + Xanthosine 5'-phosphate + Ammonia <=> AMP + Diphosphate + GMP (R01230, EC 6.3.5.2). Catalysed by GMP synthase (glutamine-hydrolysing): Py04_1239, Py04_1240. Alternatively: ATP + Xanthosine 5'-phosphate + L-Glutamine + H2O <=> AMP + Diphosphate + GMP + L-Glutamate (R01231, EC 6.3.5.2). Catalysed by GMP synthase (glutamine-hydrolysing): Py04_1239, Py04_1240.
3. GMP <=> GDP. Reaction R00332. No gene is listed for this step.
4. GDP <=> GTP. ATP + GDP <=> ADP + GTP (R00330, EC 2.7.4.6). Catalysed by nucleoside-diphosphate kinase: Py04_0843.

[Thiamine biosynthesis, archaea, AIR (+ NAD+) => TMP/TPP (module M00896, partly present)]
1. Glycine + NAD+ <=> ADP-5-ethyl-4-methylthiazole-2-carboxylate. NAD+ + Glycine + Hydrogen sulfide <=> Nicotinamide + ADP-5-ethyl-4-methylthiazole-2-carboxylate + 3 H2O (R12026, EC 2.4.2.59). Catalysed by sulfide-dependent adenosine diphosphate thiazole synthase: Py04_1231.
2. ADP-5-ethyl-4-methylthiazole-2-carboxylate <=> 2-(2-Carboxy-4-methylthiazol-5-yl)ethyl phosphate. Reaction R10711. No gene is listed for this step.
3. New starting compound: Aminoimidazole ribotide <=> 4-Amino-2-methyl-5-(phosphooxymethyl)pyrimidine. Reaction R03472. No gene is listed for this step.
4. 4-Amino-2-methyl-5-(phosphooxymethyl)pyrimidine <=> 4-Amino-5-hydroxymethyl-2-methylpyrimidine diphosphate. Reaction R04509 (Py04_0935), as in step 3 of module M00899.
5. 4-Amino-5-hydroxymethyl-2-methylpyrimidine diphosphate + 2-(2-Carboxy-4-methylthiazol-5-yl)ethyl phosphate <=> Thiamin monophosphate. 4-Amino-5-hydroxymethyl-2-methylpyrimidine diphosphate + 2-(2-Carboxy-4-methylthiazol-5-yl)ethyl phosphate <=> Thiamin monophosphate + Diphosphate + CO2 (R10712, EC 2.5.1.3). Catalysed by thiamine-phosphate pyrophosphorylase: Py04_0936; hydroxymethylpyrimidine kinase / phosphomethylpyrimidine kinase / thiamine-phosphate diphosphorylase: Py04_0935.
6. Thiamin monophosphate <=> Thiamin diphosphate. ATP + Thiamin monophosphate <=> ADP + Thiamin diphosphate (R00617, EC 2.7.4.16). Catalysed by thiamine-monophosphate kinase: Py04_1764.

[Methionine degradation (module M00035, partly present)]
1. L-Methionine <=> S-Adenosyl-L-methionine. Orthophosphate + Diphosphate + S-Adenosyl-L-methionine <=> ATP + L-Methionine + H2O (R00177, EC 2.5.1.6). Catalysed by S-adenosylmethionine synthetase: Py04_1751.
2. S-Adenosyl-L-methionine <=> S-Adenosyl-L-homocysteine. S-Adenosyl-L-methionine + DNA cytosine <=> S-Adenosyl-L-homocysteine + 5-Methylcytosine in DNA (R04858, EC 2.1.1.37). Catalysed by DNA (cytosine-5)-methyltransferase 1: Py04_0115.
3. S-Adenosyl-L-homocysteine <=> L-Homocysteine. S-Adenosyl-L-homocysteine + H2O <=> Adenosine + L-Homocysteine (R00192, EC 3.13.2.1). Catalysed by adenosylhomocysteinase: Py04_0585.
4. L-Serine + L-Homocysteine <=> L-Cystathionine. Reaction R01290. No gene is listed for this step.

[Assimilatory sulfate reduction, sulfate => H2S (module M00176, partly present)]
1. Sulfate <=> Adenylyl sulfate. ATP + Sulfate <=> Diphosphate + Adenylyl sulfate (R00529, EC 2.7.7.4). Catalysed by sulfate adenylyltransferase: Py04_0470.
2. Adenylyl sulfate <=> 3'-Phosphoadenylyl sulfate. ATP + Adenylyl sulfate <=> ADP + 3'-Phosphoadenylyl sulfate (R00509, EC 2.7.1.25). Catalysed by adenylylsulfate kinase: Py04_0466, Py04_0494.
3. 3'-Phosphoadenylyl sulfate <=> Sulfite. Thioredoxin + 3'-Phosphoadenylyl sulfate <=> Thioredoxin disulfide + Sulfite + Adenosine 3',5'-bisphosphate (R02021, EC 1.8.4.8). Catalysed by phosphoadenosine phosphosulfate reductase: Py04_0187.
4. Sulfite <=> Hydrogen sulfide. Reaction R00858 or R00859. No gene is listed for this step.

[Isoleucine biosynthesis, pyruvate => 2-oxobutanoate (module M00535, partly present)]
1. Pyruvate <=> (R)-2-Methylmalate. Reaction R07399. No gene is listed for this step.
2. (R)-2-Methylmalate <=> 2-Methylmaleate. (R)-2-Methylmalate <=> 2-Methylmaleate + H2O (R03896, EC 4.2.1.35). Catalysed by 3-isopropylmalate/(R)-2-methylmalate dehydratase large subunit: Py04_0850, Py04_1640; 3-isopropylmalate/(R)-2-methylmalate dehydratase small subunit: Py04_0851, Py04_1639.
3. 2-Methylmaleate <=> D-erythro-3-Methylmalate. 2-Methylmaleate + H2O <=> D-erythro-3-Methylmalate (R03898, EC 4.2.1.35). Catalysed by 3-isopropylmalate/(R)-2-methylmalate dehydratase large subunit: Py04_0850, Py04_1640; 3-isopropylmalate/(R)-2-methylmalate dehydratase small subunit: Py04_0851, Py04_1639.
4. D-erythro-3-Methylmalate <=> 2-Oxobutanoate. 2-Oxobutanoate + CO2 + NADH + H+ <=> D-erythro-3-Methylmalate + NAD+ (R00994, EC 1.1.1.85). Catalysed by 3-isopropylmalate dehydrogenase: Py04_0852.

[Glycine cleavage system (module M00621, partly present)]
1. Glycine + Lipoylprotein <=> [Protein]-S8-aminomethyldihydrolipoyllysine + CO2 (R03425, EC 1.4.4.2). Catalysed by glycine cleavage system P protein (glycine dehydrogenase) subunit 1: Py04_0052; glycine cleavage system P protein (glycine dehydrogenase) subunit 2: Py04_0051.
2. [Protein]-S8-aminomethyldihydrolipoyllysine + Tetrahydrofolate <=> Dihydrolipoylprotein + 5,10-Methylenetetrahydrofolate + Ammonia (R04125, EC 2.1.2.10). Catalysed by glycine cleavage system T protein (aminomethyltransferase): Py04_0944.
3. Dihydrolipoylprotein <=> Lipoylprotein. Reaction R03815. No gene is listed for this step.
4. From the substrate of step 2: Glycine + Tetrahydrofolate <=> Ammonia + 5,10-Methylenetetrahydrofolate. Glycine + Tetrahydrofolate + NAD+ <=> 5,10-Methylenetetrahydrofolate + Ammonia + CO2 + NADH + H+ (R01221, EC 1.4.1.27). Catalysed by glycine cleavage system P protein (glycine dehydrogenase) subunit 1: Py04_0052; glycine cleavage system P protein (glycine dehydrogenase) subunit 2: Py04_0051; glycine cleavage system T protein (aminomethyltransferase): Py04_0944; glycine cleavage system H protein: Py04_1265.

[UDP-GalNAc biosynthesis, Fru-6P => UDP-GalNAc (module M01002, partly present)]
1. D-Fructose 6-phosphate <=> D-Glucosamine 6-phosphate. Reaction R00768 (Py04_0310, Py04_0556), as in step 1 of module M00909.
2. D-Glucosamine 6-phosphate <=> D-Galactosamine 6-phosphate. Reaction R12220. No gene is listed for this step.
3. D-Galactosamine 6-phosphate <=> alpha-D-Galactosamine 1-phosphate. Reaction R12221. No gene is listed for this step.
4. alpha-D-Galactosamine 1-phosphate <=> N-Acetyl-alpha-D-galactosamine 1-phosphate. Acetyl-CoA + alpha-D-Galactosamine 1-phosphate <=> CoA + N-Acetyl-alpha-D-galactosamine 1-phosphate (R12242, EC 2.3.1.276). Catalysed by UDP-N-acetylglucosamine diphosphorylase / glucose-1-phosphate thymidylyltransferase / UDP-N-acetylgalactosamine diphosphorylase / glucosamine-1-phosphate N-acetyltransferase / galactosamine-1-phosphate N-acetyltransferase: Py04_0389.
5. N-Acetyl-alpha-D-galactosamine 1-phosphate <=> UDP-N-acetyl-D-galactosamine. UTP + N-Acetyl-alpha-D-galactosamine 1-phosphate <=> Diphosphate + UDP-N-acetyl-D-galactosamine (R10183, EC 2.7.7.83). Catalysed by UDP-N-acetylglucosamine diphosphorylase / glucose-1-phosphate thymidylyltransferase / UDP-N-acetylgalactosamine diphosphorylase / glucosamine-1-phosphate N-acetyltransferase / galactosamine-1-phosphate N-acetyltransferase: Py04_0389.

[Propanoyl-CoA metabolism, propanoyl-CoA => succinyl-CoA (module M00741, partly present)]
1. Propanoyl-CoA <=> (S)-Methylmalonyl-CoA. Reaction R01859. No gene is listed for this step.
2. (S)-Methylmalonyl-CoA <=> (R)-Methylmalonyl-CoA. (R)-Methylmalonyl-CoA <=> (S)-Methylmalonyl-CoA (R02765, EC 5.1.99.1). Catalysed by methylmalonyl-CoA/ethylmalonyl-CoA epimerase: Py04_0191.
3. (R)-Methylmalonyl-CoA <=> Succinyl-CoA (R00833, EC 5.4.99.2). Catalysed by methylmalonyl-CoA mutase, N-terminal domain: Py04_1276; methylmalonyl-CoA mutase, C-terminal domain: Py04_0199.

[Glycogen degradation, glycogen => glucose-6P (module M00855, partly present)]
1. Starch <=> D-Glucose 1-phosphate. Starch + Orthophosphate <=> Amylose + D-Glucose 1-phosphate (R02111, EC 2.4.1.1). Catalysed by glycogen phosphorylase: Py04_1405; 4-alpha-glucanotransferase: Py04_0423.
2. D-Glucose 1-phosphate <=> D-Glucose 6-phosphate (R08639, EC 5.4.2.2). Catalysed by phosphomannomutase / phosphoglucomutase: Py04_0858.

[Further reactions]
  Acetoacetyl-[acp] <=> (3R)-3-Hydroxybutanoyl-[acyl-carrier protein]. (3R)-3-Hydroxybutanoyl-[acyl-carrier protein] + NADP+ <=> Acetoacetyl-[acp] + NADPH + H+ (R04533, EC 1.1.1.100). Catalysed by 3-oxoacyl-[acyl-carrier protein] reductase: Py04_0301.
  3-Oxohexanoyl-[acp] <=> (3R)-3-Hydroxyhexanoyl-[acyl-carrier protein]. (3R)-3-Hydroxyhexanoyl-[acyl-carrier protein] + NADP+ <=> 3-Oxohexanoyl-[acp] + NADPH + H+ (R04953, EC 1.1.1.100). Catalysed by 3-oxoacyl-[acyl-carrier protein] reductase: Py04_0301.
  3-Oxooctanoyl-[acp] <=> (3R)-3-Hydroxyoctanoyl-[acyl-carrier protein]. (3R)-3-Hydroxyoctanoyl-[acyl-carrier protein] + NADP+ <=> 3-Oxooctanoyl-[acp] + NADPH + H+ (R04536, EC 1.1.1.100). Catalysed by 3-oxoacyl-[acyl-carrier protein] reductase: Py04_0301.
  3-Oxodecanoyl-[acp] <=> (3R)-3-Hydroxydecanoyl-[acyl-carrier protein]. (3R)-3-Hydroxydecanoyl-[acyl-carrier protein] + NADP+ <=> 3-Oxodecanoyl-[acp] + NADPH (R04534, EC 1.1.1.100). Catalysed by 3-oxoacyl-[acyl-carrier protein] reductase: Py04_0301.
  3-Oxododecanoyl-[acp] <=> (3R)-3-Hydroxydodecanoyl-[acyl-carrier protein]. (3R)-3-Hydroxydodecanoyl-[acyl-carrier protein] + NADP+ <=> 3-Oxododecanoyl-[acp] + NADPH + H+ (R04964, EC 1.1.1.100). Catalysed by 3-oxoacyl-[acyl-carrier protein] reductase: Py04_0301.
  3-Oxotetradecanoyl-[acp] <=> (3R)-3-Hydroxytetradecanoyl-[acyl-carrier protein]. (3R)-3-Hydroxytetradecanoyl-[acyl-carrier protein] + NADP+ <=> 3-Oxotetradecanoyl-[acp] + NADPH + H+ (R04566, EC 1.1.1.100). Catalysed by 3-oxoacyl-[acyl-carrier protein] reductase: Py04_0301.
  3-Oxohexadecanoyl-[acp] <=> (3R)-3-Hydroxypalmitoyl-[acyl-carrier protein]. (3R)-3-Hydroxypalmitoyl-[acyl-carrier protein] + NADP+ <=> 3-Oxohexadecanoyl-[acp] + NADPH + H+ (R04543, EC 1.1.1.100). Catalysed by 3-oxoacyl-[acyl-carrier protein] reductase: Py04_0301.
  3-Oxohexanoyl-CoA <=> Butanoyl-CoA + Acetyl-CoA. Acetyl-CoA + Butanoyl-CoA <=> CoA + 3-Oxohexanoyl-CoA (R01177, EC 2.3.1.9). Catalysed by acetyl-CoA C-acetyltransferase: Py04_1084.
  Dolichyl phosphate <=> N-Acetyl-D-glucosaminyldiphosphodolichol. UDP-N-acetyl-alpha-D-glucosamine + Dolichyl phosphate <=> UMP + N-Acetyl-D-glucosaminyldiphosphodolichol (R05969, EC 2.7.8.15). Catalysed by UDP-N-acetylglucosamine--dolichyl-phosphate N-acetylglucosaminephosphotransferase: Py04_0658.
  (2S)-Ethylmalonyl-CoA <=> (2R)-Ethylmalonyl-CoA (R09979, EC 5.1.99.1). Catalysed by methylmalonyl-CoA/ethylmalonyl-CoA epimerase: Py04_0191.
  2-Oxoglutarate <=> L-Glutamate. L-Glutamate + NADP+ + H2O <=> 2-Oxoglutarate + Ammonia + NADPH + H+ (R00248, EC 1.4.1.13, 1.4.1.3). Catalysed by glutamate dehydrogenase (NAD(P)+): Py04_1480; glutamate synthase (NADPH) small chain: Py04_0009, Py04_0990, Py04_1734.
  6-(Hydroxymethyl)-7,8-dihydropterin <=> 6-Hydroxymethyl-7,8-dihydropterin diphosphate. ATP + 6-(Hydroxymethyl)-7,8-dihydropterin <=> AMP + 6-Hydroxymethyl-7,8-dihydropterin diphosphate (R03503, EC 2.7.6.3). Catalysed by 2-amino-4-hydroxy-6-hydroxymethyldihydropteridine diphosphokinase: Py04_0837.
  5'-Methylthioadenosine <=> S-Methyl-5-thio-D-ribose 1-phosphate. 5'-Methylthioadenosine + Orthophosphate <=> Adenine + S-Methyl-5-thio-D-ribose 1-phosphate (R01402, EC 2.4.2.28). Catalysed by 5'-methylthioadenosine phosphorylase: Py04_0235.
  S-Methyl-5-thio-D-ribose 1-phosphate <=> S-Methyl-5-thio-D-ribulose 1-phosphate (R04420, EC 5.3.1.23). Catalysed by methylthioribose-1-phosphate isomerase: Py04_1179.
  L-2-Aminoadipate <=> 2-Oxoadipate. L-2-Aminoadipate + 2-Oxoglutarate <=> 2-Oxoadipate + L-Glutamate (R01939, EC 2.6.1.39). Catalysed by 2-aminoadipate transaminase: Py04_0274, Py04_1642.
  Glycine <=> L-Serine. 5,10-Methylenetetrahydrofolate + Glycine + H2O <=> Tetrahydrofolate + L-Serine (R00945, EC 2.1.2.1). Catalysed by glycine hydroxymethyltransferase: Py04_1543.
  Hydroxypyruvate <=> D-Glycerate. D-Glycerate + NAD+ <=> Hydroxypyruvate + NADH + H+ (R01388, EC 1.1.1.26). Catalysed by glyoxylate reductase: Py04_0564, Py04_0612.
  D-Glycerate <=> 2-Phospho-D-glycerate. D-Glycerate + ATP <=> 2-Phospho-D-glycerate + ADP (R08572, EC 2.7.1.165). Catalysed by glycerate 2-kinase: Py04_0545.
  alpha-D-Glucose 6-phosphate <=> beta-D-Glucose 6-phosphate (R02739, EC 5.3.1.9). Catalysed by glucose-6-phosphate isomerase, archaeal: Py04_0350.
  L-Glutamate <=> L-Glutamyl-tRNA(Glu). tRNA(Glu) + L-Glutamate + ATP <=> L-Glutamyl-tRNA(Glu) + Diphosphate + AMP (R05578, EC 6.1.1.17). Catalysed by glutamyl-tRNA synthetase: Py04_1579.
  Protoporphyrinogen IX <=> Protoporphyrin. Protoporphyrinogen IX + 3 Quinone <=> Protoporphyrin + 3 Hydroquinone (R09489, EC 1.3.5.3). Catalysed by menaquinone-dependent protoporphyrinogen oxidase: Py04_0006.
  2-Phosphoglycolate <=> Glycolate. 2-Phosphoglycolate + H2O <=> Glycolate + Orthophosphate (R01334, EC 3.1.3.18). Catalysed by phosphoglycolate phosphatase: Py04_1333; phosphoglycolate phosphatase: Py04_0573.
  Glyoxylate + L-Glutamate <=> 2-Oxoglutarate + Glycine. Glycine + 2-Oxoglutarate <=> Glyoxylate + L-Glutamate (R00372, EC 2.6.1.-). Catalysed by 2-aminoadipate transaminase: Py04_0274, Py04_1642; glyoxylate aminotransferase: Py04_1260.
  Glyoxylate <=> Glycine. L-Alanine + Glyoxylate <=> Pyruvate + Glycine (R00369, EC 2.6.1.-). Catalysed by 2-aminoadipate transaminase: Py04_0274, Py04_1642; glyoxylate aminotransferase: Py04_1260.
  3-Ketoglutaryl-[acp] methyl ester <=> 3-Hydroxyglutaryl-[acp] methyl ester. 3-Ketoglutaryl-[acp] methyl ester + NADPH + H+ <=> 3-Hydroxyglutaryl-[acp] methyl ester + NADP+ (R10116, EC 1.1.1.100). Catalysed by 3-oxoacyl-[acyl-carrier protein] reductase: Py04_0301.
  3-Ketopimeloyl-[acp] methyl ester <=> 3-Hydroxypimeloyl-[acp] methyl ester. 3-Ketopimeloyl-[acp] methyl ester + NADPH + H+ <=> 3-Hydroxypimeloyl-[acp] methyl ester + NADP+ (R10120, EC 1.1.1.100). Catalysed by 3-oxoacyl-[acyl-carrier protein] reductase: Py04_0301.
  FMN <=> FAD. ATP + FMN <=> Diphosphate + FAD (R00161, EC 2.7.7.2). Catalysed by FAD synthetase: Py04_0732.
  Adenylyl-[sulfur-carrier protein] <=> Thiocarboxy-[sulfur-carrier protein]. [Enzyme]-S-sulfanylcysteine + Adenylyl-[sulfur-carrier protein] + Reduced acceptor <=> AMP + Thiocarboxy-[sulfur-carrier protein] + [Enzyme]-cysteine + Acceptor (R07461, EC 2.8.1.4). Catalysed by tRNA uracil 4-sulfurtransferase: Py04_1270, Py04_1717.
  4-Hydroxy-3-polyprenylbenzoate <=> 2-Polyprenylphenol. 2-Polyprenylphenol + CO2 <=> 4-Hydroxy-3-polyprenylbenzoate (R04985, EC 4.1.1.98). Catalysed by flavin prenyltransferase: Py04_1048.
  UDP-glucose <=> UDP-glucuronate. UDP-glucose + H2O + 2 NAD+ <=> UDP-glucuronate + 2 NADH + 2 H+ (R00286, EC 1.1.1.22). Catalysed by UDPglucose 6-dehydrogenase: Py04_0485.
  Oxaloacetate + Propanoyl-CoA <=> 2-Methylcitrate. 2-Methylcitrate + CoA <=> Propanoyl-CoA + Oxaloacetate + H2O (R00931, EC 2.3.3.5). Catalysed by 2-methylcitrate synthase: Py04_0358.
  (Z)-But-2-ene-1,2,3-tricarboxylate <=> (2S,3R)-3-Hydroxybutane-1,2,3-tricarboxylate. (2S,3R)-3-Hydroxybutane-1,2,3-tricarboxylate <=> (Z)-But-2-ene-1,2,3-tricarboxylate + H2O (R04425, EC 4.2.1.99). Catalysed by aconitate hydratase A / 2-methylisocitrate dehydratase: Py04_0356.
  Oxaloacetate <=> L-Aspartate. L-Aspartate + 2-Oxoglutarate <=> Oxaloacetate + L-Glutamate (R00355, EC 2.6.1.1). Catalysed by aspartate aminotransferase: Py04_0704, Py04_1613.
  Pyruvate <=> L-Alanine. L-Alanine + 2-Oxoglutarate <=> Pyruvate + L-Glutamate (R00258, EC 2.6.1.2). Catalysed by alanine-synthesizing transaminase: Py04_1260.
  Coenzyme M 7-mercaptoheptanoylthreonine-phosphate heterodisulfide <=> Coenzyme B + Coenzyme M. Coenzyme B + Coenzyme M + 2 Reduced ferredoxin + 2 CO2 + 2 H+ <=> Coenzyme M 7-mercaptoheptanoylthreonine-phosphate heterodisulfide + 2 Oxidized ferredoxin + 2 Formate (R11944, EC 1.8.98.6). Catalysed by formate dehydrogenase (coenzyme F420) alpha subunit: Py04_1234.
  N-Acetyl-L-citrulline <=> L-Citrulline. N-Acetyl-L-citrulline + H2O <=> Acetate + L-Citrulline (R09107, EC 3.5.1.16). Catalysed by acetylornithine deacetylase: Py04_0933.
  Indoleglycerol phosphate <=> Indole. Indoleglycerol phosphate <=> Indole + D-Glyceraldehyde 3-phosphate (R02340, EC 4.2.1.20). Catalysed by tryptophan synthase alpha chain: Py04_1610; tryptophan synthase beta chain: Py04_1609; tryptophan synthase beta chain: Py04_1470.
  7,8-Dihydroneopterin 3'-triphosphate <=> 6-Carboxy-5,6,7,8-tetrahydropterin. 7,8-Dihydroneopterin 3'-triphosphate + H2O <=> 6-Carboxy-5,6,7,8-tetrahydropterin + Acetaldehyde + Triphosphate (R09959, EC 4.1.2.50). Catalysed by 6-pyruvoyltetrahydropterin/6-carboxytetrahydropterin synthase: Py04_0375.
  6-Carboxy-5,6,7,8-tetrahydropterin <=> 7-Carboxy-7-carbaguanine. 6-Carboxy-5,6,7,8-tetrahydropterin <=> 7-Carboxy-7-carbaguanine + Ammonia (R10002, EC 4.3.99.3). Catalysed by 7-carboxy-7-deazaguanine synthase: Py04_1119.
  7-Carboxy-7-carbaguanine <=> 7-Cyano-7-carbaguanine. 2 ATP + Ammonia + 7-Carboxy-7-carbaguanine <=> 2 AMP + 2 Diphosphate + 7-Cyano-7-carbaguanine (R09978, EC 6.3.4.20). Catalysed by 7-cyano-7-deazaguanine synthase: Py04_0177.
  Maleic acid <=> Fumarate (R01087, EC 5.2.1.1). Catalysed by maleate isomerase: Py04_0947.
  7,8-Dihydroneopterin 3'-triphosphate <=> 6-Pyruvoyltetrahydropterin. 7,8-Dihydroneopterin 3'-triphosphate <=> 6-Pyruvoyltetrahydropterin + Triphosphate (R04286, EC 4.2.3.12). Catalysed by 6-pyruvoyltetrahydropterin/6-carboxytetrahydropterin synthase: Py04_0375.
  dTMP <=> dTDP. ATP + dTMP <=> ADP + dTDP (R02094, EC 2.7.4.9). Catalysed by dTMP kinase: Py04_1587.
  dTDP <=> dTTP. ATP + dTDP <=> ADP + dTTP (R02093, EC 2.7.4.6). Catalysed by nucleoside-diphosphate kinase: Py04_0843.
  L-Tyrosine <=> Tyramine. L-Tyrosine <=> Tyramine + CO2 (R00736, EC 4.1.1.25). Catalysed by tyrosine decarboxylase / aspartate 1-decarboxylase: Py04_1152.
  Ammonia <=> L-Glutamine. ATP + L-Glutamate + Ammonia <=> ADP + Orthophosphate + L-Glutamine (R00253, EC 6.3.1.2). Catalysed by glutamine synthetase: Py04_0623.
  N-Acetylornithine <=> L-Ornithine. N-Acetylornithine + H2O <=> Acetate + L-Ornithine (R00669, EC 3.5.1.16). Catalysed by acetylornithine deacetylase: Py04_0933.
  D-Glyceraldehyde <=> D-Glycerate. D-Glyceraldehyde + H2O + Oxidized ferredoxin <=> D-Glycerate + H+ + Reduced ferredoxin (R08571, EC 1.2.7.5). Catalysed by aldehyde:ferredoxin oxidoreductase: Py04_0091, Py04_0868, Py04_1188.
  L-Tyrosine <=> 3-(4-Hydroxyphenyl)pyruvate. L-Tyrosine + 2-Oxoglutarate <=> 3-(4-Hydroxyphenyl)pyruvate + L-Glutamate (R00734, EC 2.6.1.1, 2.6.1.9). Catalysed by aspartate aminotransferase: Py04_0704, Py04_1613; histidinol-phosphate aminotransferase: Py04_0445, Py04_1649.
  L-Aspartate <=> beta-Alanine. L-Aspartate <=> beta-Alanine + CO2 (R00489, EC 4.1.1.11). Catalysed by tyrosine decarboxylase / aspartate 1-decarboxylase: Py04_1152.
  Dephospho-CoA <=> CoA. ATP + Dephospho-CoA <=> ADP + CoA (R00130, EC 2.7.1.24). Catalysed by dephospho-CoA kinase: Py04_0560.
  1D-myo-Inositol 3-phosphate <=> myo-Inositol. 1D-myo-Inositol 3-phosphate + H2O <=> myo-Inositol + Orthophosphate (R01187, EC 3.1.3.25). Catalysed by myo-inositol-1(or 4)-monophosphatase: Py04_0033.
  (S)-1-Pyrroline-5-carboxylate <=> L-Proline. L-Proline + NADP+ <=> (S)-1-Pyrroline-5-carboxylate + NADPH + H+ (R01251, EC 1.5.1.2). Catalysed by pyrroline-5-carboxylate reductase: Py04_1600.
  UDP-alpha-D-galactose <=> UDP-glucose. UDP-glucose <=> UDP-alpha-D-galactose (R00291, EC 5.1.3.2). Catalysed by UDP-glucose 4-epimerase: Py04_0524, Py04_1669.
  (S)-1-Pyrroline-5-carboxylate <=> L-Proline. L-Proline + NAD+ <=> (S)-1-Pyrroline-5-carboxylate + NADH + H+ (R01248, EC 1.5.1.2). Catalysed by pyrroline-5-carboxylate reductase: Py04_1600.
  Prephenate <=> Phenylpyruvate. Prephenate <=> Phenylpyruvate + H2O + CO2 (R01373, EC 4.2.1.51). Catalysed by prephenate dehydratase: Py04_0178.
  Phenylpyruvate <=> L-Phenylalanine. L-Phenylalanine + 2-Oxoglutarate <=> Phenylpyruvate + L-Glutamate (R00694, EC 2.6.1.1, 2.6.1.9). Catalysed by aspartate aminotransferase: Py04_0704, Py04_1613; histidinol-phosphate aminotransferase: Py04_0445, Py04_1649.
  Prephenate <=> 3-(4-Hydroxyphenyl)pyruvate. Prephenate + NAD+ <=> 3-(4-Hydroxyphenyl)pyruvate + CO2 + NADH + H+ (R01728, EC 1.3.1.12). Catalysed by prephenate dehydrogenase: Py04_1612.
  4-Aminobutanoate <=> Succinate semialdehyde. 4-Aminobutanoate + 2-Oxoglutarate <=> Succinate semialdehyde + L-Glutamate (R01648, EC 2.6.1.19). Catalysed by 4-aminobutyrate aminotransferase: Py04_0695, Py04_1327, Py04_1388.
  alpha-D-Glucose 6-phosphate <=> D-Glucose 1-phosphate. D-Glucose 1-phosphate <=> alpha-D-Glucose 6-phosphate (R00959, EC 5.4.2.2). Catalysed by phosphomannomutase / phosphoglucomutase: Py04_0858.
  12,18-Didecarboxysiroheme <=> Fe-coproporphyrin III (R12001). Catalysed by Fe-coproporphyrin III synthase: Py04_1045.
  L-Arogenate <=> L-Phenylalanine. L-Arogenate <=> L-Phenylalanine + H2O + CO2 (R00691, EC 4.2.1.51). Catalysed by prephenate dehydratase: Py04_0178.
  Ubiquinone + NADH + H+ => Ubiquinol + NAD+. Ubiquinone + NADH + H+ + 4 H+ <=> Ubiquinol + NAD+ + 4 H+ (R11945, EC 7.1.1.2). Catalysed by NADH-quinone oxidoreductase subunit B: Py04_1304; NADH-quinone oxidoreductase subunit C: Py04_1305; NADH-quinone oxidoreductase subunit D: Py04_1306; NADH-quinone oxidoreductase subunit H: Py04_1303; NADH-quinone oxidoreductase subunit I: Py04_1307; NADH-quinone oxidoreductase subunit M: Py04_1302.
  D-Ribose 5-phosphate <=> 5-Phospho-alpha-D-ribose 1-diphosphate. ATP + D-Ribose 5-phosphate <=> AMP + 5-Phospho-alpha-D-ribose 1-diphosphate (R01049, EC 2.7.6.1). Catalysed by ribose-phosphate pyrophosphokinase: Py04_0390.
  ADP + Orthophosphate <=> ATP + H2O. ATP + H2O <=> ADP + Orthophosphate (R00086, EC 3.6.1.15). Catalysed by nucleoside-triphosphatase: Py04_0684.
  D-Ribose 5-phosphate + D-Glyceraldehyde 3-phosphate + L-Glutamine <=> Pyridoxal phosphate. D-Ribose 5-phosphate + D-Glyceraldehyde 3-phosphate + L-Glutamine <=> Pyridoxal phosphate + L-Glutamate + 3 H2O + Orthophosphate (R10089, EC 4.3.3.6). Catalysed by pyridoxal 5'-phosphate synthase pdxS subunit: Py04_1232; pyridoxal 5'-phosphate synthase pdxT subunit: Py04_1233.
  3-Oxostearoyl-[acp] <=> (3R)-3-Hydroxyoctadecanoyl-[acyl-carrier protein]. 3-Oxostearoyl-[acp] + NADPH + H+ <=> (3R)-3-Hydroxyoctadecanoyl-[acyl-carrier protein] + NADP+ (R07763, EC 1.1.1.100). Catalysed by 3-oxoacyl-[acyl-carrier protein] reductase: Py04_0301.
  Octanoic acid <=> [Lipoyl-carrier protein E2]-N6-octanoyl-L-lysine. ATP + Octanoic acid + Lipoyl-carrier protein E2 <=> [Lipoyl-carrier protein E2]-N6-octanoyl-L-lysine + AMP + Diphosphate (R12429, EC 6.3.1.20). Catalysed by lipoate---protein ligase: Py04_1377.
  3-Oxopropanoate <=> beta-Alanine. beta-Alanine + 2-Oxoglutarate <=> 3-Oxopropanoate + L-Glutamate (R00908, EC 2.6.1.19). Catalysed by 4-aminobutyrate aminotransferase: Py04_0695, Py04_1327, Py04_1388.
  L-Glutamate <=> L-Glutamine. L-Glutamine + H2O <=> L-Glutamate + Ammonia (R00256, EC 3.5.1.2, 6.3.5.5). Catalysed by carbamoyl-phosphate synthase large subunit: Py04_1601; carbamoyl-phosphate synthase small subunit: Py04_1602; phosphoribosylformylglycinamidine synthase subunit PurQ / glutaminase: Py04_0352.
  2-Oxoglutarate <=> L-Glutamate. 2 L-Glutamate + NADP+ <=> L-Glutamine + 2-Oxoglutarate + NADPH + H+ (R00114, EC 1.4.1.13). Catalysed by glutamate synthase (NADPH) small chain: Py04_0009, Py04_0990, Py04_1734.
  2-Oxoglutarate <=> L-Glutamate. L-Glutamate + NAD+ + H2O <=> 2-Oxoglutarate + Ammonia + NADH + H+ (R00243, EC 1.4.1.3). Catalysed by glutamate dehydrogenase (NAD(P)+): Py04_1480.
  (4R)-4-Hydroxy-2-oxoglutarate <=> L-erythro-4-Hydroxyglutamate. L-erythro-4-Hydroxyglutamate + 2-Oxoglutarate <=> (4R)-4-Hydroxy-2-oxoglutarate + L-Glutamate (R05052, EC 2.6.1.1). Catalysed by aspartate aminotransferase: Py04_0704, Py04_1613.
  Glycine <=> L-2-Amino-3-oxobutanoic acid. Acetyl-CoA + Glycine <=> CoA + L-2-Amino-3-oxobutanoic acid (R00371, EC 2.3.1.29). Catalysed by glycine C-acetyltransferase: Py04_0416.
  L-Threonine <=> L-2-Amino-3-oxobutanoic acid. L-Threonine + NAD+ <=> L-2-Amino-3-oxobutanoic acid + NADH + H+ (R01465, EC 1.1.1.103). Catalysed by threonine 3-dehydrogenase: Py04_1102.
  Ammonia <=> Carbamoyl phosphate. ATP + Ammonia + HCO3- <=> ADP + Carbamoyl phosphate + H2O (R00150, EC 2.7.2.2). Catalysed by carbamate kinase: Py04_0751.
  L-Aspartate <=> D-Aspartate (R00491, EC 5.1.1.13). Catalysed by aspartate racemase: Py04_1091, Py04_1643.
  Acetate <=> Acetyl-CoA. ATP + Acetate + CoA <=> ADP + Acetyl-CoA + Orthophosphate (R00229, EC 6.2.1.13). Catalysed by acetate---CoA ligase (ADP-forming) subunit alpha: Py04_0387, Py04_0710, Py04_1410, Py04_1720; acetate---CoA ligase (ADP-forming) subunit beta: Py04_1668, Py04_1719.
  alpha-D-Ribose 1,2-cyclic phosphate 5-phosphate <=> D-Ribose 1,5-bisphosphate. alpha-D-Ribose 1,2-cyclic phosphate 5-phosphate + H2O <=> D-Ribose 1,5-bisphosphate (R10205, EC 3.1.4.55). Catalysed by phosphoribosyl 1,2-cyclic phosphate phosphodiesterase: Py04_1494.
  Acetyl phosphate <=> Acetate. Acetyl phosphate + H2O <=> Acetate + Orthophosphate (R00317, EC 3.6.1.7). Catalysed by acylphosphatase: Py04_0433.
